One subsystem of 43142 (SBRG/Pseudomonas_putida_GEMs), a genome-scale metabolic model of an organism or community that the file does not name: 3 reactions and 3 genes.
The model file names no subsystems; reactions are grouped by the subsystem or pathway that their identifiers have in BiGG, VMH, KEGG or MetaCyc, so a group may be only a fragment of its pathway.

1. cobalamin biosynthesis
   Reduced FMN + H2O + O2 -> 5,6-Dimethylbenzimidazole + 1,2-Dioxopropanoic acid + D-Erythrose 4-phosphate + Urea  (cytosol)
   Genes: PP_1674

2. hydrogenobyrinic acid a c diamide synthase glutamine hydrolysing
   2 ATP + 2 L-Glutamine + H2O + Hydrogenobyrinate -> 2 ADP + 2 L-Glutamate + 2 H+ + Hydrogenobyrinate a,c diamide + Diphosphate  (cytosol)
   Genes: PP_1673

3. cobaltochelatase, EC 6.6.1.2
   ATP + Co2+ + H2O + Hydrogenobyrinate a,c diamide -> ADP + Cob(II)yrinate a,c diamide + 2 H+ + Phosphate  (cytosol)
   Genes: PP_3507

Subsystem: Cofactor and Prosthetic Group Biosynthesis, Porphyrin and Chlorophyll Metabolism